blankName (saracardoso/Metabolic_Models): Fatty acid activation (cytosolic)
Organism: Homo sapiens
67 reactions and 17 genes.

1. MAR00156, EC 6.2.1.2
   AMP + butyryl-CoA + PPi ⇌ ATP + butyrate + CoA  (cytosol)
   Genes: ACSM3 or ACSM2B or ACSM1 or ACSM5 or ACSM2A or ACSM4
   KEGG R01176; MetaNetX MNXR106508

2. MAR00165, EC 6.2.1.2
   AMP + pentanoyl-CoA + PPi ⇌ ATP + CoA + valeric acid  (cytosol)
   Genes: ACSM3 or ACSM2B or ACSM1 or ACSM5 or ACSM2A or ACSM4

3. MAR00168, EC 6.2.1.2
   AMP + hexanoyl-CoA + PPi ⇌ ATP + CoA + hexanoic acid  (cytosol)
   Genes: ACSM3 or ACSM2B or ACSM1 or ACSM5 or ACSM2A or ACSM4

4. MAR00171, EC 6.2.1.2
   AMP + heptanoyl-CoA + PPi → ATP + CoA + heptylic acid  (cytosol)
   Genes: ACSM3 or ACSM2B or ACSM1 or ACSM5 or ACSM2A or ACSM4 Closed in the default model.

5. MAR00174, EC 6.2.1.2
   AMP + octanoyl-CoA + PPi ⇌ ATP + CoA + octanoic acid  (cytosol)
   Genes: ACSM3 or ACSM2B or ACSM1 or ACSM5 or ACSM2A or ACSM4

6. MAR00177, EC 6.2.1.2
   AMP + nonanoyl-CoA + PPi → ATP + CoA + nonanoic acid  (cytosol)
   Genes: ACSM3 or ACSM2B or ACSM1 or ACSM5 or ACSM2A or ACSM4 Closed in the default model.

7. MAR00180, EC 6.2.1.2
   AMP + decanoyl-CoA + PPi ⇌ ATP + CoA + decanoic acid  (cytosol)
   Genes: ACSM3 or ACSM2B or ACSM1 or ACSM5 or ACSM2A or ACSM4

8. MAR00184, EC 6.2.1.2
   AMP + PPi + undecanoyl-CoA → ATP + CoA + undecylic acid  (cytosol)
   Genes: ACSM3 or ACSM2B or ACSM1 or ACSM5 or ACSM2A or ACSM4 Closed in the default model.

9. MAR00188, EC 6.2.1.3
   AMP + lauroyl-CoA + PPi → ATP + CoA + lauric acid  (cytosol)
   Genes: ACSL4 or ACSBG1 or ACSL3 or ACSBG2 or SLC27A2 or ACSL1 or ACSL6 or ACSL5 or MEIKIN Closed in the default model.

10. MAR00192, EC 6.2.1.3
   AMP + PPi + tridecanoyl-CoA ⇌ ATP + CoA + tridecylic acid  (cytosol)
   Genes: ACSL4 or ACSBG1 or ACSL3 or ACSBG2 or SLC27A2 or ACSL1 or ACSL6 or ACSL5 or MEIKIN

11. MAR00196, EC 6.2.1.3
   AMP + myristoyl-CoA + PPi ⇌ ATP + CoA + myristic acid  (cytosol)
   Genes: ACSL4 or ACSBG1 or ACSL3 or ACSBG2 or SLC27A2 or ACSL1 or ACSL6 or ACSL5 or MEIKIN
   MetaNetX MNXR99145

12. MAR00200, EC 6.2.1.3
   (9E)-tetradecenoic acid + ATP + CoA ⇌ (9E)-tetradecenoyl-CoA + AMP + PPi  (cytosol)
   Genes: ACSL4 or ACSBG1 or ACSL3 or ACSBG2 or SLC27A2 or ACSL1 or ACSL6 or ACSL5 or MEIKIN

13. MAR00204, EC 6.2.1.3
   (7Z)-tetradecenoic acid + ATP + CoA ⇌ (7Z)-tetradecenoyl-CoA + AMP + PPi  (cytosol)
   Genes: ACSL4 or ACSBG1 or ACSL3 or ACSBG2 or SLC27A2 or ACSL1 or ACSL6 or ACSL5 or MEIKIN

14. MAR00209, EC 6.2.1.3
   5-tetradecenoyl-CoA + AMP + PPi ⇌ ATP + CoA + physeteric acid  (cytosol)
   Genes: ACSL4 or ACSBG1 or ACSL3 or ACSBG2 or SLC27A2 or ACSL1 or ACSL6 or ACSL5 or MEIKIN

15. MAR00213, EC 6.2.1.3
   AMP + pentadecanoyl-CoA + PPi ⇌ ATP + CoA + pentadecylic acid  (cytosol)
   Genes: ACSL4 or ACSBG1 or ACSL3 or ACSBG2 or SLC27A2 or ACSL1 or ACSL6 or ACSL5 or MEIKIN
   MetaNetX MNXR99150

16. MAR00217, EC 6.2.1.3
   AMP + palmitoyl-CoA + PPi ⇌ ATP + CoA + palmitate  (cytosol)
   Genes: ACSL4 or ACSBG1 or ACSL3 or ACSBG2 or SLC27A2 or ACSL1 or ACSL6 or ACSL5 or MEIKIN
   Evidence: PMID 8584017, 10548543, 17379924, 17681178, 10548543
   KEGG R01280; MetaNetX MNXR99153

17. MAR00226, EC 6.2.1.3
   AMP + palmitoleoyl-CoA + PPi ⇌ ATP + CoA + palmitolate  (cytosol)
   Genes: ACSL4 or ACSBG1 or ACSL3 or ACSBG2 or SLC27A2 or ACSL1 or ACSL6 or ACSL5 or MEIKIN
   Evidence: PMID 8584017, 9784915, 10479480

18. MAR00233, EC 6.2.1.3
   7-hexadecenoyl-CoA + AMP + PPi ⇌ 7-palmitoleic acid + ATP + CoA  (cytosol)
   Genes: ACSL4 or ACSBG1 or ACSL3 or ACSBG2 or SLC27A2 or ACSL1 or ACSL6 or ACSL5 or MEIKIN

19. MAR00237, EC 6.2.1.3
   AMP + heptadecanoyl-CoA + PPi ⇌ ATP + CoA + margaric acid  (cytosol)
   Genes: ACSL4 or ACSBG1 or ACSL3 or ACSBG2 or SLC27A2 or ACSL1 or ACSL6 or ACSL5 or MEIKIN

20. MAR00241, EC 6.2.1.3
   (10Z)-heptadecenoic acid + ATP + CoA ⇌ (10Z)-heptadecenoyl-CoA + AMP + PPi  (cytosol)
   Genes: ACSL4 or ACSBG1 or ACSL3 or ACSBG2 or SLC27A2 or ACSL1 or ACSL6 or ACSL5 or MEIKIN

21. MAR00245, EC 6.2.1.3
   9-heptadecenoyl-CoA + AMP + PPi ⇌ 9-heptadecylenic acid + ATP + CoA  (cytosol)
   Genes: ACSL4 or ACSBG1 or ACSL3 or ACSBG2 or SLC27A2 or ACSL1 or ACSL6 or ACSL5 or MEIKIN

22. MAR00249, EC 6.2.1.3
   AMP + PPi + stearoyl-CoA → ATP + CoA + stearate  (cytosol)
   Genes: ACSL4 or ACSBG1 or ACOT2 or ACSL3 or ACSBG2 or SLC27A2 or ACSL1 or ACSL6 or ACOT4 or ACSL5 or MEIKIN
   Evidence: PMID 8584017 Closed in the default model.

23. MAR00255, EC 6.2.1.3
   (13Z)-octadecenoic acid + ATP + CoA ⇌ (13Z)-octadecenoyl-CoA + AMP + PPi  (cytosol)
   Genes: ACSL4 or ACSBG1 or ACSL3 or ACSBG2 or SLC27A2 or ACSL1 or ACSL6 or ACSL5 or MEIKIN

24. MAR00271, EC 6.2.1.3
   (13Z)-octadecenoyl-CoA + AMP + PPi ⇌ (7Z)-octadecenoic acid + ATP + CoA  (cytosol)
   Genes: ACSL4 or ACSBG1 or ACSL3 or ACSBG2 or SLC27A2 or ACSL1 or ACSL6 or ACSL5 or MEIKIN

25. MAR00259, EC 6.2.1.3
   AMP + cis-vaccenoyl-CoA + PPi ⇌ ATP + cis-vaccenic acid + CoA  (cytosol)
   Genes: ACSL4 or ACSBG1 or ACSL3 or ACSBG2 or SLC27A2 or ACSL1 or ACSL6 or ACSL5 or MEIKIN

26. MAR00263, EC 6.2.1.3
   ATP + CoA + oleate → AMP + oleoyl-CoA + PPi  (cytosol)
   Genes: ACSL4 or ACSBG1 or ACSL3 or ACSBG2 or SLC27A2 or ACSL1 or ACSL6 or ACSL5 or MEIKIN
   Evidence: PMID 8584017
   MetaNetX MNXR99168 Closed in the default model.

27. MAR00267, EC 6.2.1.3
   (9E)-octadecenoyl-CoA + AMP + PPi → ATP + CoA + elaidate  (cytosol)
   Genes: ACSL4 or ACSBG1 or ACSL3 or ACSBG2 or SLC27A2 or ACSL1 or ACSL6 or ACSL5 or MEIKIN Closed in the default model.

28. MAR00275, EC 6.2.1.3
   (6Z,9Z)-octadecadienoic acid + ATP + CoA ⇌ (6Z,9Z)-octadecadienoyl-CoA + AMP + PPi  (cytosol)
   Genes: ACSL4 or ACSBG1 or ACSL3 or ACSBG2 or SLC27A2 or ACSL1 or ACSL6 or ACSL5 or MEIKIN

29. MAR00279, EC 6.2.1.3
   AMP + nonadecanoyl-CoA + PPi ⇌ ATP + CoA + nonadecylic acid  (cytosol)
   Genes: ACSL4 or ACSBG1 or ACSL3 or ACSBG2 or SLC27A2 or ACSL1 or ACSL6 or ACSL5 or MEIKIN

30. MAR00283, EC 6.2.1.3
   AMP + eicosanoyl-CoA + PPi ⇌ ATP + CoA + eicosanoate  (cytosol)
   Genes: ACSL4 or ACSBG1 or ACSL3 or ACSBG2 or SLC27A2 or ACSL1 or ACSL6 or ACSL5 or MEIKIN
   Rhea 46211, 46208; MetaNetX MNXR99181

31. MAR00289, EC 6.2.1.3
   (13Z)-eicosenoic acid + ATP + CoA ⇌ (13Z)-eicosenoyl-CoA + AMP + PPi  (cytosol)
   Genes: ACSL4 or ACSBG1 or ACSL3 or ACSBG2 or SLC27A2 or ACSL1 or ACSL6 or ACSL5 or MEIKIN

32. MAR00293, EC 6.2.1.3
   (11Z)-eicosenoyl-CoA + AMP + PPi ⇌ ATP + cis-gondoic acid + CoA  (cytosol)
   Genes: ACSL4 or ACSBG1 or ACSL3 or ACSBG2 or SLC27A2 or ACSL1 or ACSL6 or ACSL5 or MEIKIN

33. MAR00297, EC 6.2.1.3
   9-eicosenoic acid + ATP + CoA ⇌ 9-eicosenoyl-CoA + AMP + PPi  (cytosol)
   Genes: ACSL4 or ACSBG1 or ACSL3 or ACSBG2 or SLC27A2 or ACSL1 or ACSL6 or ACSL5 or MEIKIN

34. MAR00301, EC 6.2.1.3
   (8Z,11Z)-eicosadienoyl-CoA + AMP + PPi ⇌ 8,11-eicosadienoic acid + ATP + CoA  (cytosol)
   Genes: ACSL4 or ACSBG1 or ACSL3 or ACSBG2 or SLC27A2 or ACSL1 or ACSL6 or ACSL5 or MEIKIN

35. MAR00305, EC 6.2.1.3
   (5Z,8Z,11Z)-eicosatrienoyl-CoA + AMP + PPi → ATP + CoA + mead acid  (cytosol)
   Genes: ACSL4 or ACSBG1 or ACSL3 or ACSBG2 or SLC27A2 or ACSL1 or ACSL6 or ACSL5 or MEIKIN Closed in the default model.

36. MAR00309, EC 6.2.1.3
   AMP + heneicosanoyl-CoA + PPi ⇌ ATP + CoA + henicosanoic acid  (cytosol)
   Genes: ACSL4 or ACSBG1 or ACSL3 or ACSBG2 or SLC27A2 or ACSL1 or ACSL6 or ACSL5 or MEIKIN

37. MAR00313, EC 6.2.1.3
   AMP + docosanoyl-CoA + PPi ⇌ ATP + behenic acid + CoA  (cytosol)
   Genes: ACSL4 or ACSBG1 or ACSL3 or ACSBG2 or SLC27A2 or ACSL1 or ACSL6 or ACSL5 or MEIKIN

38. MAR00319, EC 6.2.1.3
   (13Z)-docosenoyl-CoA + AMP + PPi ⇌ ATP + cis-erucic acid + CoA  (cytosol)
   Genes: ACSL4 or ACSBG1 or ACSL3 or ACSBG2 or SLC27A2 or ACSL1 or ACSL6 or ACSL5 or MEIKIN

39. MAR00323, EC 6.2.1.3
   (11Z)-docosenoyl-CoA + AMP + PPi ⇌ ATP + cis-cetoleic acid + CoA  (cytosol)
   Genes: ACSL4 or ACSBG1 or ACSL3 or ACSBG2 or SLC27A2 or ACSL1 or ACSL6 or ACSL5 or MEIKIN

40. MAR00327, EC 6.2.1.3
   AMP + PPi + tricosanoyl-CoA ⇌ ATP + CoA + tricosanoic acid  (cytosol)
   Genes: ACSL4 or ACSBG1 or ACSL3 or ACSBG2 or SLC27A2 or ACSL1 or ACSL6 or ACSL5 or MEIKIN

41. MAR00331, EC 6.2.1.3
   AMP + PPi + tetracosanoyl-CoA ⇌ ATP + CoA + lignocerate  (cytosol)
   Genes: ACSL4 or ACSBG1 or ACSL3 or ACSBG2 or SLC27A2 or ACSL1 or ACSL6 or ACSL5 or MEIKIN

42. MAR00337, EC 6.2.1.3
   (15Z)-tetracosenoyl-CoA + AMP + PPi ⇌ ATP + CoA + nervonic acid  (cytosol)
   Genes: ACSL4 or ACSBG1 or ACSL3 or ACSBG2 or SLC27A2 or ACSL1 or ACSL6 or ACSL5 or MEIKIN

43. MAR00341, EC 6.2.1.3
   AMP + hexacosanoyl-CoA + PPi ⇌ ATP + cerotic acid + CoA  (cytosol)
   Genes: ACSL4 or ACSBG1 or ACSL3 or ACSBG2 or SLC27A2 or ACSL1 or ACSL6 or ACSL5 or MEIKIN

44. MAR00345, EC 6.2.1.3
   AMP + hexacosenoyl-CoA + PPi ⇌ ATP + CoA + ximenic acid  (cytosol)
   Genes: ACSL4 or ACSBG1 or ACSL3 or ACSBG2 or SLC27A2 or ACSL1 or ACSL6 or ACSL5 or MEIKIN

45. MAR00349, EC 6.2.1.3
   AMP + linolenoyl-CoA + PPi ⇌ ATP + CoA + linolenate  (cytosol)
   Genes: ACSL4 or ACSBG1 or ACSL3 or ACSBG2 or SLC27A2 or ACSL1 or ACSL6 or ACSL5 or MEIKIN

46. MAR00353, EC 6.2.1.3
   (6Z,9Z,12Z,15Z)-octadecatetraenoyl-CoA + AMP + PPi ⇌ ATP + CoA + stearidonic acid  (cytosol)
   Genes: ACSL4 or ACSBG1 or ACSL3 or ACSBG2 or SLC27A2 or ACSL1 or ACSL6 or ACSL5 or MEIKIN

47. MAR00357, EC 6.2.1.3
   (8Z,11Z,14Z,17Z)-eicosatetraenoyl-CoA + AMP + PPi ⇌ ATP + CoA + omega-3-arachidonic acid  (cytosol)
   Genes: ACSL4 or ACSBG1 or ACSL3 or ACSBG2 or SLC27A2 or ACSL1 or ACSL6 or ACSL5 or MEIKIN

48. MAR00361, EC 6.2.1.3
   (5Z,8Z,11Z,14Z,17Z)-eicosapentaenoyl-CoA + AMP + PPi ⇌ ATP + CoA + EPA  (cytosol)
   Genes: ACSL4 or ACSBG1 or ACSL3 or ACSBG2 or SLC27A2 or ACSL1 or ACSL6 or ACSL5 or MEIKIN
   Evidence: PMID 10479480, 9784915, 10479480, 9784915

49. MAR00365, EC 6.2.1.3
   (7Z,10Z,13Z,16Z,19Z)-docosapentaenoyl-CoA + AMP + PPi ⇌ ATP + CoA + DPA  (cytosol)
   Genes: ACSL4 or ACSBG1 or ACSL3 or ACSBG2 or SLC27A2 or ACSL1 or ACSL6 or ACSL5 or MEIKIN

50. MAR00369, EC 6.2.1.3
   (9Z,12Z,15Z,18Z,21Z)-TPA + ATP + CoA ⇌ (9Z,12Z,15Z,18Z,21Z)-tetracosapentaenoyl-CoA + AMP + PPi  (cytosol)
   Genes: ACSL4 or ACSBG1 or ACSL3 or ACSBG2 or SLC27A2 or ACSL1 or ACSL6 or ACSL5 or MEIKIN

51. MAR00373, EC 6.2.1.3
   (6Z,9Z,12Z,15Z,18Z,21Z)-THA + ATP + CoA ⇌ (6Z,9Z,12Z,15Z,18Z,21Z)-tetracosahexaenoyl-CoA + AMP + PPi  (cytosol)
   Genes: ACSL4 or ACSBG1 or ACSL3 or ACSBG2 or SLC27A2 or ACSL1 or ACSL6 or ACSL5 or MEIKIN
   Evidence: PMID 9784915, 9784915

52. MAR00377, EC 6.2.1.3
   (4Z,7Z,10Z,13Z,16Z,19Z)-docosahexaenoyl-CoA + AMP + PPi ⇌ ATP + CoA + DHA  (cytosol)
   Genes: ACSL4 or ACSBG1 or ACSL3 or ACSBG2 or SLC27A2 or ACSL1 or ACSL6 or ACSL5 or MEIKIN

53. MAR00381, EC 6.2.1.3
   (11Z,14Z,17Z)-eicosatrienoic acid + ATP + CoA ⇌ (11Z,14Z,17Z)-eicosatrienoyl-CoA + AMP + PPi  (cytosol)
   Genes: ACSL4 or ACSBG1 or ACSL3 or ACSBG2 or SLC27A2 or ACSL1 or ACSL6 or ACSL5 or MEIKIN

54. MAR00385, EC 6.2.1.3
   13,16,19-docosatrienoic acid + ATP + CoA ⇌ 13,16,19-docosatrienoyl-CoA + AMP + PPi  (cytosol)
   Genes: ACSL4 or ACSBG1 or ACSL3 or ACSBG2 or SLC27A2 or ACSL1 or ACSL6 or ACSL5 or MEIKIN

55. MAR00389, EC 6.2.1.3
   10,13,16,19-docosatetraenoic acid + ATP + CoA ⇌ 10,13,16,19-docosatetraenoyl-CoA + AMP + PPi  (cytosol)
   Genes: ACSL4 or ACSBG1 or ACSL3 or ACSBG2 or SLC27A2 or ACSL1 or ACSL6 or ACSL5 or MEIKIN

56. MAR00393, EC 6.2.1.3
   12,15,18,21-tetracosatetraenoic acid + ATP + CoA ⇌ 12,15,18,21-tetracosatetraenoyl-CoA + AMP + PPi  (cytosol)
   Genes: ACSL4 or ACSBG1 or ACSL3 or ACSBG2 or SLC27A2 or ACSL1 or ACSL6 or ACSL5 or MEIKIN

57. MAR00397, EC 6.2.1.3
   AMP + linoleoyl-CoA + PPi → ATP + CoA + linoleate  (cytosol)
   Genes: ACSL4 or ACSBG1 or ACSL3 or ACSBG2 or SLC27A2 or ACSL1 or ACSL6 or ACSL5 or MEIKIN
   Evidence: PMID 8584017
   MetaNetX MNXR99175 Closed in the default model.

58. MAR00401, EC 6.2.1.3
   AMP + gamma-linolenoyl-CoA + PPi ⇌ ATP + CoA + gamma-linolenate  (cytosol)
   Genes: ACSL4 or ACSBG1 or ACSL3 or ACSBG2 or SLC27A2 or ACSL1 or ACSL6 or ACSL5 or MEIKIN
   Evidence: PMID 8584017

59. MAR00405, EC 6.2.1.3
   AMP + dihomo-gamma-linolenoyl-CoA + PPi ⇌ ATP + CoA + dihomo-gamma-linolenate  (cytosol)
   Genes: ACSL4 or ACSBG1 or ACSL3 or ACSBG2 or SLC27A2 or ACSL1 or ACSL6 or ACSL5 or MEIKIN

60. MAR00409, EC 6.2.1.3
   AMP + arachidonyl-CoA + PPi → arachidonate + ATP + CoA  (cytosol)
   Genes: ACSL4 or ACSBG1 or ACSL3 or ACSBG2 or SLC27A2 or ACSL1 or ACSL6 or ACSL5 or MEIKIN
   Evidence: PMID 8584017, 12525535, 11889465
   KEGG R01598; MetaNetX MNXR99183 Closed in the default model.

61. MAR00413, EC 6.2.1.3
   (7Z,10Z,13Z,16Z)-docosatetraenoyl-CoA + AMP + PPi ⇌ adrenic acid + ATP + CoA  (cytosol)
   Genes: ACSL4 or ACSBG1 or ACSL3 or ACSBG2 or SLC27A2 or ACSL1 or ACSL6 or ACSL5 or MEIKIN

62. MAR00417, EC 6.2.1.3
   (9Z,12Z,15Z,18Z)-TTA + ATP + CoA ⇌ (9Z,12Z,15Z,18Z)-tetracosatetraenoyl-CoA + AMP + PPi  (cytosol)
   Genes: ACSL4 or ACSBG1 or ACSL3 or ACSBG2 or SLC27A2 or ACSL1 or ACSL6 or ACSL5 or MEIKIN

63. MAR00421, EC 6.2.1.3
   (6Z,9Z,12Z,15Z,18Z)-TPA + ATP + CoA ⇌ (6Z,9Z,12Z,15Z,18Z)-tetracosapentaenoyl-CoA + AMP + PPi  (cytosol)
   Genes: ACSL4 or ACSBG1 or ACSL3 or ACSBG2 or SLC27A2 or ACSL1 or ACSL6 or ACSL5 or MEIKIN
   Evidence: PMID 10479480, 9784915, 10479480, 9784915

64. MAR00425, EC 6.2.1.3
   (4Z,7Z,10Z,13Z,16Z)-DPA + ATP + CoA ⇌ (4Z,7Z,10Z,13Z,16Z)-docosapentaenoyl-CoA + AMP + PPi  (cytosol)
   Genes: ACSL4 or ACSBG1 or ACSL3 or ACSBG2 or SLC27A2 or ACSL1 or ACSL6 or ACSL5 or MEIKIN

65. MAR00429, EC 6.2.1.3
   (11Z,14Z)-eicosadienoic acid + ATP + CoA ⇌ (11Z,14Z)-eicosadienoyl-CoA + AMP + PPi  (cytosol)
   Genes: ACSL4 or ACSBG1 or ACSL3 or ACSBG2 or SLC27A2 or ACSL1 or ACSL6 or ACSL5 or MEIKIN

66. MAR00433, EC 6.2.1.3
   (13Z,16Z)-docosadienoic acid + ATP + CoA ⇌ (13Z,16Z)-docosadienoyl-CoA + AMP + PPi  (cytosol)
   Genes: ACSL4 or ACSBG1 or ACSL3 or ACSBG2 or SLC27A2 or ACSL1 or ACSL6 or ACSL5 or MEIKIN

67. MAR00437, EC 6.2.1.3
   10,13,16-docosatrienoyl-CoA + AMP + PPi ⇌ 10,13,16-docosatriynoic acid + ATP + CoA  (cytosol)
   Genes: ACSL4 or ACSBG1 or ACSL3 or ACSBG2 or SLC27A2 or ACSL1 or ACSL6 or ACSL5 or MEIKIN